Glycine, serine, alanine, and threonine metabolism in Fusobacterium nucleatum subsp. vincentii 3_1_27
Subsystem of AGORA 1.03 Fusobacterium nucleatum subsp. vincentii 3_1_27, a genome-scale metabolic model of Fusobacterium nucleatum subsp. vincentii 3_1_27. It holds 13 reactions and 8 genes.

1. aspartate-semialdehyde dehydrogenase, EC 1.2.1.11
   L-Aspartate 4-semialdehyde + Nicotinamide adenine dinucleotide phosphate + hydrogenphosphate <=> 4-Phospho-L-aspartate + proton + Nicotinamide adenine dinucleotide phosphate - reduced  (cytosol)

2. aspartate kinase, EC 2.7.2.4
   L-aspartate(1-) + ATP <=> 4-Phospho-L-aspartate + ADP  (cytosol)

3. homoserine kinase, EC 2.7.1.39
   ATP + L-homoserine => ADP + proton + O-phosphonato-L-homoserine(2-)  (cytosol)
   Genes: 469602.3.peg.1018

4. 3-Phospho-D-glycerateNAD+ 2-oxidoreductase
   3-Phospho-D-glycerate + Nicotinamide adenine dinucleotide <=> 3-phosphonatooxypyruvate(3-) + proton + Nicotinamide adenine dinucleotide - reduced  (cytosol)
   Genes: 469602.3.peg.979

5. Phosphoserine Transaminase, EC 2.6.1.52
   3-phosphonatooxypyruvate(3-) + L-glutamate(1-) => 2-Oxoglutarate + O-Phospho-L-serine  (cytosol)
   Genes: 469602.3.peg.706

6. Phosphoserine Phosphatase (L-Serine), EC 3.1.3.3
   Water + O-Phospho-L-serine => hydrogenphosphate + L-serine  (cytosol)
   Genes: 469602.3.peg.1061 or 469602.3.peg.230

7. d_Serine deaminase, EC 4.3.1.18
   D-serine => Ammonium + pyruvate  (cytosol)
   Genes: 469602.3.peg.1349

8. Threonine aldolase
   L-threonine => acetaldehyde + Glycine  (cytosol)
   Genes: 469602.3.peg.1143

9. L-threonine dehydrogenase, EC 1.1.1.103
   Nicotinamide adenine dinucleotide + L-threonine => L-2-amino-3-oxobutanoic acid + proton + Nicotinamide adenine dinucleotide - reduced  (cytosol)

10. L-2-amino-3-oxobutanoate decarboxylation (spontaneous), EC 1.1.1.381
   L-2-amino-3-oxobutanoic acid + proton => ammonioacetone + carbon dioxide  (cytosol)

11. aminopropanol dehydrogenase
   ammonioacetone + proton + Nicotinamide adenine dinucleotide - reduced => 1-Aminopropan-2-ol + Nicotinamide adenine dinucleotide  (cytosol)

12. L-Threonine Deaminase, EC 4.3.1.19
   L-threonine => 2-Oxobutanoate + Ammonium  (cytosol)
   Genes: 469602.3.peg.2042

13. 2-Oxobutanoate Dehydrogenase, Cytosolic
   2-Oxobutanoate + Coenzyme A + Nicotinamide adenine dinucleotide => carbon dioxide + Nicotinamide adenine dinucleotide - reduced + Propanoyl-CoA  (cytosol)